One subsystem of SRR9206399.asm1 (Gibbons-Lab/2021_microbiome_course_data), a genome-scale metabolic model of an organism or community that the file does not name: 95 reactions and 3 genes.
The model file names no subsystems; reactions are grouped by the subsystem or pathway that their identifiers have in BiGG, VMH, KEGG or MetaCyc, so a group may be only a fragment of its pathway.

reaction | equation | compartment | EC | gene rule | PMID
3 Hydroxyacyl ACPCoA Transacylase | (R)-3-Hydroxyoctanoyl-[acyl-carrier protein] + Coenzyme A <=> Acyl carrier protein + (R)-Hydroxyoctanoyl-CoA | cytosol | - | - | -
3 hydroxyacyl Coa dehydratase   3R  3 hydroxyoctanoyl CoA | (R)-Hydroxyoctanoyl-CoA <=> H2O + Trans-Oct-2-enoyl-CoA | cytosol | - | k141_20_46 | -
R hydroxy acyl CoA thioesterase  C80 | (R)-Hydroxyoctanoyl-CoA + H2O => 3 hydroxyoctanoic acid + Coenzyme A + H+ | cytosol | - | - | -
R 3 Hydroxyacid Acyl CoA Synthetase  C80 | 3 hydroxyoctanoic acid + ATP + Coenzyme A => (R)-Hydroxyoctanoyl-CoA + AMP + Diphosphate | cytosol | - | k141_16_334 | -
3R  3 Hydroxyacyl CoANADP oxidoreductase | 3-Oxooctanoyl-CoA + H+ + Nicotinamide adenine dinucleotide phosphate - reduced <=> (R)-Hydroxyoctanoyl-CoA + Nicotinamide adenine dinucleotide phosphate | cytosol | 1.1.1.36 | k141_55_180 | -
R 3 Hydroxyacid Acyl CoA Synthetase  C40 | ATP + (R)-3-Hydroxybutanoate + Coenzyme A => (R)-3-Hydroxybutyryl-CoA + AMP + Diphosphate | cytosol | - | k141_16_334 | -
3R  3 Hydroxyacyl CoANADP oxidoreductase | 3-Oxodecanoyl-CoA + H+ + Nicotinamide adenine dinucleotide phosphate - reduced <=> (R)-Hydroxydecanoyl-CoA + Nicotinamide adenine dinucleotide phosphate | cytosol | 1.1.1.36 | k141_55_180 | -
3 hydroxyacyl Coa dehydratase   3R  3 hydroxydecanoyl CoA | (R)-Hydroxydecanoyl-CoA <=> Trans-Dec-2-enoyl-CoA + H2O | cytosol | - | k141_20_46 | -
R hydroxy acyl CoA thioesterase  C100 | (R)-Hydroxydecanoyl-CoA + H2O => 3 hydroxydecanoic acid + Coenzyme A + H+ | cytosol | - | - | -
R 3 Hydroxyacid Acyl CoA Synthetase  C100 | 3 hydroxydecanoic acid + ATP + Coenzyme A => (R)-Hydroxydecanoyl-CoA + AMP + Diphosphate | cytosol | - | k141_16_334 | -
3R  3 Hydroxyacyl CoANADP oxidoreductase | 3 oxo 4Z decenoyl CoA + H+ + Nicotinamide adenine dinucleotide phosphate - reduced <=> 3 Hydroxy 4Z decenoyl CoA + Nicotinamide adenine dinucleotide phosphate | cytosol | - | k141_55_180 | -
3 hydroxyacyl Coa dehydratase   R  3 hydroxy  4Z  decenyl CoA | 3 Hydroxy 4Z decenoyl CoA <=> 2 trans 4 cis decadienoyl CoA + H2O | cytosol | - | k141_20_46 | -
R hydroxy phenyl acyl CoA thioesterase  C101 | 3 Hydroxy 4Z decenoyl CoA + H2O => 3 Hydroxy 4Z decenic acid + Coenzyme A + H+ | cytosol | - | - | -
R 3 Hydroxyacid Acyl CoA Synthetase  C101 | 3 Hydroxy 4Z decenic acid + ATP + Coenzyme A => 3 Hydroxy 4Z decenoyl CoA + AMP + Diphosphate | cytosol | - | k141_16_334 | -
R  Hydroxyacyl CoANADP oxidoreductase | 3-Oxododecanoyl-CoA + H+ + Nicotinamide adenine dinucleotide phosphate - reduced <=> (R)-3-Hydroxydodecanoyl-CoA + Nicotinamide adenine dinucleotide phosphate | cytosol | - | k141_55_180 | -
3 hydroxyacyl Coa dehydratase   3R  3 hydroxydodecanoyl CoA | (R)-3-Hydroxydodecanoyl-CoA <=> Trans-Dodec-2-enoyl-CoA + H2O | cytosol | - | k141_20_46 | -
R hydroxy acyl CoA thioesterase  C120 | (R)-3-Hydroxydodecanoyl-CoA + H2O => 3 Hydroxydodecanoic acid + Coenzyme A + H+ | cytosol | - | - | -
R 3 Hydroxyacid Acyl CoA Synthetase  C120 | 3 Hydroxydodecanoic acid + ATP + Coenzyme A => (R)-3-Hydroxydodecanoyl-CoA + AMP + Diphosphate | cytosol | - | k141_16_334 | -
R  Hydroxyacyl CoANADP oxidoreductase | 3 oxo 5Z dodedecenyl CoA + H+ + Nicotinamide adenine dinucleotide phosphate - reduced <=> (R)-Hydroxydodecanoyl-5-en-CoA + Nicotinamide adenine dinucleotide phosphate | cytosol | - | k141_55_180 | -
3 hydroxyacyl Coa dehydratase   3R  3 hydroxy  5Z  dodedecenyl CoA | (R)-Hydroxydodecanoyl-5-en-CoA <=> Trans cis dodedeca 2 5 dienoyl CoA + H2O | cytosol | - | k141_20_46 | -
R hydroxy acyl CoA thioesterase  C121 | (R)-Hydroxydodecanoyl-5-en-CoA + H2O => 3 Hydroxydodecanoic 5 en acid + Coenzyme A + H+ | cytosol | - | - | -
R 3 Hydroxyacid Acyl CoA Synthetase  C121 | 3 Hydroxydodecanoic 5 en acid + ATP + Coenzyme A => (R)-Hydroxydodecanoyl-5-en-CoA + AMP + Diphosphate | cytosol | - | k141_16_334 | -
R  Hydroxyacyl CoANADP oxidoreductase | 3 oxo 6Z dodedecenyl CoA + H+ + Nicotinamide adenine dinucleotide phosphate - reduced <=> 3 hydroxy 6Z dodedecenyl CoA + Nicotinamide adenine dinucleotide phosphate | cytosol | - | k141_55_180 | -
3 hydroxyacyl Coa dehydratase   R  3 hydroxy  6Z  dodedecenyl CoA | 3 hydroxy 6Z dodedecenyl CoA <=> Trans cis dodedec 2 6 dienoyl CoA + H2O | cytosol | - | k141_20_46 | -
R hydroxy acyl CoA thioesterase  C121d6 | 3 hydroxy 6Z dodedecenyl CoA + H2O => 3 Hydroxydodecanoic 6 en acid + Coenzyme A + H+ | cytosol | - | - | -
R 3 Hydroxyacid Acyl CoA Synthetase  C121d6 | 3 Hydroxydodecanoic 6 en acid + ATP + Coenzyme A => 3 hydroxy 6Z dodedecenyl CoA + AMP + Diphosphate | cytosol | - | k141_16_334 | -
3R  3 Hydroxyacyl CoANADP oxidoreductase | 3-Oxotetradecanoyl-CoA + H+ + Nicotinamide adenine dinucleotide phosphate - reduced <=> (R)-3-hydroxytetradecanoyl-coa + Nicotinamide adenine dinucleotide phosphate | cytosol | 1.1.1.36 | k141_55_180 | -
3 hydroxyacyl Coa dehydratase   3R  3 hydroxytetradecanoyl CoA | (R)-3-hydroxytetradecanoyl-coa <=> H2O + Trans-Tetradec-2-enoyl-CoA | cytosol | - | k141_20_46 | -
R hydroxy acyl CoA thioesterase  C140 | (R)-3-hydroxytetradecanoyl-coa + H2O => 3 Hydroxytetradecanoic acid + Coenzyme A + H+ | cytosol | - | - | -
R 3 Hydroxyacid Acyl CoA Synthetase  C140 | 3 Hydroxytetradecanoic acid + ATP + Coenzyme A => (R)-3-hydroxytetradecanoyl-coa + AMP + Diphosphate | cytosol | - | k141_16_334 | -
R  Hydroxyacyl CoANADP oxidoreductase | 3 oxo 5Z tetradecenyl CoA + H+ + Nicotinamide adenine dinucleotide phosphate - reduced <=> 3 hydroxy 5Z tetradecenyl CoA + Nicotinamide adenine dinucleotide phosphate | cytosol | - | k141_55_180 | -
3 hydroxyacyl Coa dehydratase   3R  3 hydroxy  5Z  tetradecenyl CoA | 3 hydroxy 5Z tetradecenyl CoA <=> H2O + Trans cis tetradeca 2 5 dienoyl CoA | cytosol | - | k141_20_46 | -
R hydroxy acyl CoA thioesterase  C141 | 3 hydroxy 5Z tetradecenyl CoA + H2O => 3 hydroxy 5Z tetradecenic acid + Coenzyme A + H+ | cytosol | - | - | -
R 3 Hydroxyacid Acyl CoA Synthetase  C141 | 3 hydroxy 5Z tetradecenic acid + ATP + Coenzyme A => 3 hydroxy 5Z tetradecenyl CoA + AMP + Diphosphate | cytosol | - | k141_16_334 | -
R  Hydroxyacyl CoANADP oxidoreductase | 3 oxo 7Z tetradecenyl CoA + H+ + Nicotinamide adenine dinucleotide phosphate - reduced <=> (R)-3-hydroxy-cis-myristol-7-eoyl-CoA + Nicotinamide adenine dinucleotide phosphate | cytosol | - | k141_55_180 | -
3 hydroxyacyl Coa dehydratase   3R  3 hydroxy  7Z  tetradecenyl CoA | (R)-3-hydroxy-cis-myristol-7-eoyl-CoA <=> H2O + Trans cis tetradeca 2 7 dienoyl CoA | cytosol | - | k141_20_46 | -
R hydroxy acyl CoA thioesterase  C141 | (R)-3-hydroxy-cis-myristol-7-eoyl-CoA + H2O => 3 hydroxy cis myristol 7 en + Coenzyme A + H+ | cytosol | - | - | -
R 3 Hydroxyacid Acyl CoA Synthetase  C141 | 3 hydroxy cis myristol 7 en + ATP + Coenzyme A => (R)-3-hydroxy-cis-myristol-7-eoyl-CoA + AMP + Diphosphate | cytosol | - | k141_16_334 | -
R  Hydroxyacyl CoANADP oxidoreductase | 3 oxo 5Z 8Z tetradec dienyl CoA + H+ + Nicotinamide adenine dinucleotide phosphate - reduced <=> 3 hydroxy 5Z 8Z tetradecedienyl CoA + Nicotinamide adenine dinucleotide phosphate | cytosol | - | k141_55_180 | -
3 hydroxyacyl Coa dehydratase   3R  3 hydroxy 5Z 8Z  tetradecedienyl CoA | 3 hydroxy 5Z 8Z tetradecedienyl CoA <=> H2O + Trans cis cis tetradec 2 5 8 trienoyl CoA | cytosol | - | k141_20_46 | -
R hydroxy acyl CoA thioesterase  C142 | 3 hydroxy 5Z 8Z tetradecedienyl CoA + H2O => 3 hydroxy 5Z 8Z tetradecedienic acid + Coenzyme A + H+ | cytosol | - | - | -
R 3 Hydroxyacid Acyl CoA Synthetase  C142 | 3 hydroxy 5Z 8Z tetradecedienic acid + ATP + Coenzyme A => 3 hydroxy 5Z 8Z tetradecedienyl CoA + AMP + Diphosphate | cytosol | - | k141_16_334 | -
3R  3 Hydroxyacyl CoANADP oxidoreductase | 3-Oxohexanoyl-CoA + H+ + Nicotinamide adenine dinucleotide phosphate - reduced <=> (R)-Hydroxyhexanoyl-CoA + Nicotinamide adenine dinucleotide phosphate | cytosol | 1.1.1.36 | k141_55_180 | -
3 hydroxyacyl Coa dehydratase   3R  3 hydroxyhexanoyl CoA | (R)-Hydroxyhexanoyl-CoA <=> H2O + Trans-Hex-2-enoyl-CoA | cytosol | - | k141_20_46 | -
R hydroxy acyl CoA thioesterase  C60 | (R)-Hydroxyhexanoyl-CoA + H2O => 3 hydroxyhexanoic acid + Coenzyme A + H+ | cytosol | - | - | -
R 3 Hydroxyacid Acyl CoA Synthetase  C60 | 3 hydroxyhexanoic acid + ATP + Coenzyme A => (R)-Hydroxyhexanoyl-CoA + AMP + Diphosphate | cytosol | - | k141_16_334 | -
3R  3 Hydroxyacyl CoANADP oxidoreductase | 3 oxoheptanoyl CoA + H+ + Nicotinamide adenine dinucleotide phosphate - reduced <=> 3 Hydroxyheptanoyl CoA + Nicotinamide adenine dinucleotide phosphate | cytosol | - | k141_55_180 | -
3 hydroxyacyl Coa dehydratase   3R  3 hydroxyheptanoyl CoA | 3 Hydroxyheptanoyl CoA <=> H2O + Hep 2 enoyl CoA | cytosol | - | k141_20_46 | -
R hydroxy acyl CoA thioesterase  C70 | 3 Hydroxyheptanoyl CoA + H2O => 3 hydroxyheptanoic acid + Coenzyme A + H+ | cytosol | - | - | -
R 3 Hydroxyacid Acyl CoA Synthetase  C70 | 3 hydroxyheptanoic acid + ATP + Coenzyme A => 3 Hydroxyheptanoyl CoA + AMP + Diphosphate | cytosol | - | k141_16_334 | -
3R  3 Hydroxyacyl CoANADP oxidoreductase | 3 Oxononanoyl CoA + H+ + Nicotinamide adenine dinucleotide phosphate - reduced <=> 3 Hydroxynonanoyl CoA + Nicotinamide adenine dinucleotide phosphate | cytosol | - | k141_55_180 | -
3 hydroxyacyl Coa dehydratase   3R  3 hydroxynonanoyl CoA | 3 Hydroxynonanoyl CoA <=> H2O + Nona 2 enoyl CoA | cytosol | - | k141_20_46 | -
R hydroxy acyl CoA thioesterase  C90 | 3 Hydroxynonanoyl CoA + H2O => 3 hydroxynonanoic acid + Coenzyme A + H+ | cytosol | - | - | -
R 3 Hydroxyacid Acyl CoA Synthetase  C90 | 3 hydroxynonanoic acid + ATP + Coenzyme A => 3 Hydroxynonanoyl CoA + AMP + Diphosphate | cytosol | - | k141_16_334 | -
R  Hydroxyacyl CoANADP oxidoreductase | 3 Oxophenyldecanoyl CoA + H+ + Nicotinamide adenine dinucleotide phosphate - reduced <=> 3 Hydroxyphenyldecanoyl CoA + Nicotinamide adenine dinucleotide phosphate | cytosol | - | k141_55_180 | -
3 hydroxyacyl Coa dehydratase   3R  3 hydroxyphenyldecanoyl CoA | 3 Hydroxyphenyldecanoyl CoA <=> H2O + Phenyl deca 2 enoyl CoA | cytosol | - | k141_20_46 | -
R hydroxy phenyl acyl CoA thioesterase  Phenyl C100 | 3 Hydroxyphenyldecanoyl CoA + H2O => 3 Hydroxy 10 phenyldecanoic acid + Coenzyme A + H+ | cytosol | - | - | -
R 3 Hydroxyacid Acyl CoA Synthetase  Phenyl C100 | 3 Hydroxy 10 phenyldecanoic acid + ATP + Coenzyme A => 3 Hydroxyphenyldecanoyl CoA + AMP + Diphosphate | cytosol | - | k141_16_334 | -
R  Hydroxyacyl CoANADP oxidoreductase | 3 Oxophenylbutanoyl CoA + H+ + Nicotinamide adenine dinucleotide phosphate - reduced <=> 3 Hydroxyphenylbutanoyl CoA + Nicotinamide adenine dinucleotide phosphate | cytosol | - | k141_55_180 | -
3 hydroxyacyl Coa dehydratase   3R  3 hydroxyphenylbutanoyl CoA | 3 Hydroxyphenylbutanoyl CoA <=> H2O + 4 Phenyl but 2 enoyl CoA | cytosol | - | k141_20_46 | -
R hydroxy phenyl acyl CoA thioesterase  Phenyl C40 | 3 Hydroxyphenylbutanoyl CoA + H2O => 3 Hydroxyphenylbutanoic acid + Coenzyme A + H+ | cytosol | - | - | -
R 3 Hydroxyacid Acyl CoA Synthetase  Phenyl C40 | 3 Hydroxyphenylbutanoic acid + ATP + Coenzyme A => 3 Hydroxyphenylbutanoyl CoA + AMP + Diphosphate | cytosol | - | k141_16_334 | -
R  Hydroxyacyl CoANADP oxidoreductase | 3 Oxophenylpentanoyl CoA + H+ + Nicotinamide adenine dinucleotide phosphate - reduced <=> 3 Hydroxyphenylpentanoyl CoA + Nicotinamide adenine dinucleotide phosphate | cytosol | - | k141_55_180 | -
3 hydroxyacyl Coa dehydratase   3R  3 hydroxyphenylpentanoyl CoA | 3 Hydroxyphenylpentanoyl CoA <=> H2O + Phenyl pent 2 enoyl CoA | cytosol | - | k141_20_46 | -
R hydroxy phenyl acyl CoA thioesterase  Phenyl C50 | 3 Hydroxyphenylpentanoyl CoA + H2O => 3 Hydroxy 5 phenylpentanoic acic + Coenzyme A + H+ | cytosol | - | - | -
R 3 Hydroxyacid Acyl CoA Synthetase  Phenyl C50 | 3 Hydroxy 5 phenylpentanoic acic + ATP + Coenzyme A => 3 Hydroxyphenylpentanoyl CoA + AMP + Diphosphate | cytosol | - | k141_16_334 | -
R  Hydroxyacyl CoANADP oxidoreductase | 3 Oxophenylhexanoyl CoA + H+ + Nicotinamide adenine dinucleotide phosphate - reduced <=> 3 Hydroxyphenylhexanoyl CoA + Nicotinamide adenine dinucleotide phosphate | cytosol | - | k141_55_180 | -
3 hydroxyacyl Coa dehydratase   3R  3 hydroxyphenylhexanoyl CoA | 3 Hydroxyphenylhexanoyl CoA <=> H2O + Phenyl hexa 2 enoyl CoA | cytosol | - | k141_20_46 | -
R hydroxy phenyl acyl CoA thioesterase  Phenyl C60 | 3 Hydroxyphenylhexanoyl CoA + H2O => 3 Hydroxy 6 phenylhexanoic acid + Coenzyme A + H+ | cytosol | - | - | -
R 3 Hydroxyacid Acyl CoA Synthetase  Phenyl C60 | 3 Hydroxy 6 phenylhexanoic acid + ATP + Coenzyme A => 3 Hydroxyphenylhexanoyl CoA + AMP + Diphosphate | cytosol | - | k141_16_334 | -
R  Hydroxyacyl CoANADP oxidoreductase | 3 Oxophenylheptanoyl CoA + H+ + Nicotinamide adenine dinucleotide phosphate - reduced <=> 3 Hydroxyphenylheptanoyl CoA + Nicotinamide adenine dinucleotide phosphate | cytosol | - | k141_55_180 | -
3 hydroxyacyl Coa dehydratase   3R  3 hydroxyphenylheptanoyl CoA | 3 Hydroxyphenylheptanoyl CoA <=> H2O + Phenyl hepta 2 enoyl CoA | cytosol | - | k141_20_46 | -
R hydroxy phenyl acyl CoA thioesterase  Phenyl C70 | 3 Hydroxyphenylheptanoyl CoA + H2O => 3 Hydroxy 7 phenylheptanoic acid + Coenzyme A + H+ | cytosol | - | - | -
R 3 Hydroxyacid Acyl CoA Synthetase  Phenyl C70 | 3 Hydroxy 7 phenylheptanoic acid + ATP + Coenzyme A => 3 Hydroxyphenylheptanoyl CoA + AMP + Diphosphate | cytosol | - | k141_16_334 | -
R  Hydroxyacyl CoANADP oxidoreductase | 3 Oxophenyloctanoyl CoA + H+ + Nicotinamide adenine dinucleotide phosphate - reduced <=> 3 Hydroxyphenyloctanoyl CoA + Nicotinamide adenine dinucleotide phosphate | cytosol | - | k141_55_180 | -
3 hydroxyacyl Coa dehydratase   3R  3 hydroxyphenyloctanoyl CoA | 3 Hydroxyphenyloctanoyl CoA <=> H2O + Phenyl octa 2 enoyl CoA | cytosol | - | k141_20_46 | -
R hydroxy phenyl acyl CoA thioesterase  Phenyl C80 | 3 Hydroxyphenyloctanoyl CoA + H2O => 3 Hydroxy 8 phenyloctanoic acid + Coenzyme A + H+ | cytosol | - | - | -
R 3 Hydroxyacid Acyl CoA Synthetase  Phenyl C80 | 3 Hydroxy 8 phenyloctanoic acid + ATP + Coenzyme A => 3 Hydroxyphenyloctanoyl CoA + AMP + Diphosphate | cytosol | - | k141_16_334 | -
R  Hydroxyacyl CoANADP oxidoreductase | 3 Oxophenylnonanoyl CoA + H+ + Nicotinamide adenine dinucleotide phosphate - reduced <=> 3 Hydroxyphenylnonanoyl CoA + Nicotinamide adenine dinucleotide phosphate | cytosol | - | k141_55_180 | -
3 hydroxyacyl Coa dehydratase   3R  3 hydroxyphenylnonanoyl CoA | 3 Hydroxyphenylnonanoyl CoA <=> H2O + Phenyl nona 2 enoyl CoA | cytosol | - | k141_20_46 | -
R hydroxy phenyl acyl CoA thioesterase  Phenyl C90 | 3 Hydroxyphenylnonanoyl CoA + H2O => 3 Hydroxy 9 phenylnonanoic acid + Coenzyme A + H+ | cytosol | - | - | -
R 3 Hydroxyacid Acyl CoA Synthetase  Phenyl C90 | 3 Hydroxy 9 phenylnonanoic acid + ATP + Coenzyme A => 3 Hydroxyphenylnonanoyl CoA + AMP + Diphosphate | cytosol | - | k141_16_334 | -
R  Hydroxyacyl CoANADP oxidoreductase | 3 Oxo 6 acetylthiohexanoyl CoA + H+ + Nicotinamide adenine dinucleotide phosphate - reduced <=> 3 Hydroxy 6 acetylthiohexanoyl CoA + Nicotinamide adenine dinucleotide phosphate | cytosol | - | k141_55_180 | -
3 hydroxyacyl Coa dehydratase   3R  3 hydroxy 6 acetylthiohexanoyl CoA | 3 Hydroxy 6 acetylthiohexanoyl CoA <=> 6 acetylthiohex 2 enoyl CoA + H2O | cytosol | - | k141_20_46 | -
R hydroxy acetylthio acyl CoA thioesterase  Acetylthio C60 | 3 Hydroxy 6 acetylthiohexanoyl CoA + H2O => 3 Hydroxy 6acetylthiohexanoic acid + Coenzyme A + H+ | cytosol | - | - | -
R 3 Hydroxyacid Acyl CoA Synthetase  Acetylthio C60 | 3 Hydroxy 6acetylthiohexanoic acid + ATP + Coenzyme A => 3 Hydroxy 6 acetylthiohexanoyl CoA + AMP + Diphosphate | cytosol | - | k141_16_334 | -
R 3 Hydroxyacid Acyl CoA Synthetase  C160 | 3 Hydroxyhexadecanoic acid + ATP + Coenzyme A => 3 Hydroxyhexadecanoyl CoA + AMP + Diphosphate | cytosol | - | k141_16_334 | -
3 hydroxyacyl Coa dehydratase   3R  3 hydroxyhexadecanoyl CoA | 3 Hydroxyhexadecanoyl CoA <=> H2O + Trans-Hexadec-2-enoyl-CoA | cytosol | - | k141_20_46 | -
R hydroxy acyl CoA thioesterase  C160 | 3 Hydroxyhexadecanoyl CoA + H2O => 3 Hydroxyhexadecanoic acid + Coenzyme A + H+ | cytosol | - | - | -
R 3 Hydroxyacid Acyl CoA Synthetase  C50 | 3 Hydroxypentanoic acid + ATP + Coenzyme A => 3 Hydroxpypentoyl CoA + AMP + Diphosphate | cytosol | - | k141_16_334 | -
3 hydroxyacyl Coa dehydratase   3R  3 hydroxypentanoyl CoA | 3 Hydroxpypentoyl CoA <=> H2O + Pent-2-enoyl-CoA | cytosol | - | k141_20_46 | -
R hydroxy acyl CoA thioesterase  C50 | 3 Hydroxpypentoyl CoA + H2O => 3 Hydroxypentanoic acid + Coenzyme A + H+ | cytosol | - | - | -
R 3 Hydroxyacid Acyl CoA Synthetase  Acetylthio C40 | 3 Hydroxy 4 acetylthiobutanoic acid + ATP + Coenzyme A => 3 Hydroxy 4 acetylthiobutanyl CoA + AMP + Diphosphate | cytosol | - | k141_16_334 | -
3 hydroxyacyl Coa dehydratase   3R  3 hydroxy 4 acetylthiobutanoyl CoA | 3 Hydroxy 4 acetylthiobutanyl CoA <=> 4 acetylthiobut 2 enoyl CoA + H2O | cytosol | - | k141_20_46 | -
R hydroxy acetylthio acyl CoA thioesterase  Acetylthio C40 | 3 Hydroxy 4 acetylthiobutanyl CoA + H2O => 3 Hydroxy 4 acetylthiobutanoic acid + Coenzyme A + H+ | cytosol | - | - | -

Subsystem: PHAs Metabolism